A KEGG organism pathway
Organism: Brachybacterium sp. NBEC-018 (Prokaryotes > Bacteria > Actinomycetota > Brachybacterium)
Derived from the reference map by orthology, which does not show that the pathway is active here.
Only part of this genome's gene assignments is listed here.

Reactions:
- L-Aspartate => 4-Phospho-L-aspartate. ATP + L-Aspartate <=> ADP + 4-Phospho-L-aspartate (R00480, EC 2.7.2.4). Catalysed by aspartate kinase: NLU66_05500.
- Sulfate => Adenylyl sulfate. ATP + Sulfate <=> Diphosphate + Adenylyl sulfate (R00529, EC 2.7.7.4). Catalysed by sulfate adenylyltransferase subunit 2: cysD (NLU66_10240).
- Pyruvate + L-Aspartate 4-semialdehyde => (2S,4S)-4-Hydroxy-2,3,4,5-tetrahydrodipicolinate. L-Aspartate 4-semialdehyde + Pyruvate <=> (2S,4S)-4-Hydroxy-2,3,4,5-tetrahydrodipicolinate + H2O (R10147, EC 4.3.3.7). Catalysed by 4-hydroxy-tetrahydrodipicolinate synthase: NLU66_10135.
- (2S,4S)-4-Hydroxy-2,3,4,5-tetrahydrodipicolinate => 2,3,4,5-Tetrahydrodipicolinate. 2,3,4,5-Tetrahydrodipicolinate + NAD+ + H2O <=> (2S,4S)-4-Hydroxy-2,3,4,5-tetrahydrodipicolinate + NADH + H+ (R04198, EC 1.17.1.8). Catalysed by 4-hydroxy-tetrahydrodipicolinate reductase: dapB (NLU66_14870).
- (2S,4S)-4-Hydroxy-2,3,4,5-tetrahydrodipicolinate => 2,3,4,5-Tetrahydrodipicolinate. 2,3,4,5-Tetrahydrodipicolinate + NADP+ + H2O <=> (2S,4S)-4-Hydroxy-2,3,4,5-tetrahydrodipicolinate + NADPH + H+ (R04199, EC 1.17.1.8). Catalysed by 4-hydroxy-tetrahydrodipicolinate reductase: dapB.

The pathway described above: Monobactam biosynthesis - Brachybacterium sp. NBEC-018
KEGG pathway brha00261
Class: Metabolism > Biosynthesis of other secondary metabolites
